One subsystem of MegaModel for ASV00027 from 2 GCFs (ModelSEED/ProjectNotebooks), a genome-scale metabolic model of an organism or community that the file does not name: 4 reactions and 3 genes.
The model file names no subsystems; reactions are grouped by the subsystem or pathway that their identifiers have in BiGG, VMH, KEGG or MetaCyc, so a group may be only a fragment of its pathway.

- Undecaprenyl-diphospho-N-acetylmuramoyl-(N-acetylglucosamine)-L-alanyl-D-glutamyl-L-lysyl-D-alanyl-D-alanine + ATP + Ammonium => Undecaprenyl-diphospho-N-acetylmuramoyl-(N-acetylglucosamine)-L-alanyl-D-glutaminyl-L-lysyl-D-alanyl-D-alanine + ADP + H+ + phosphate in the cytosol. glutamine synthetase (uaaAgld) (EC 6.3.1.2), encoded by g.3277.peg.1411.
- UDP-N-acetylmuramoyl-L-alanyl-gamma-D-glutamyl-L-lysyl-D-alanyl-D-alanine + Undecaprenyl phosphate => Undecaprenyl-diphospho-N-acetylmuramoyl-L-alanyl-gamma-D-glutamyl-L-lysyl-D-alanyl-D-alanine + UMP in the cytosol. phospho-N-acetylmuramoyl-pentapeptide-transferase (gamma-glutamate) (EC 2.7.8.13), encoded by g.3277.peg.1161.
- Undecaprenyl-diphospho-N-acetylmuramoyl-L-alanyl-gamma-D-glutamyl-L-lysyl-D-alanyl-D-alanine + UDP-N-acetyl-alpha-D-glucosamine(2-) => H+ + Undecaprenyl-diphospho-N-acetylmuramoyl-(N-acetylglucosamine)-L-alanyl-gamma-D-glutamyl-L-lysyl-D-alanyl-D-alanine + UDP in the cytosol. UDP-N-acetylglucosamine-N-acetylmuramyl-(pentapeptide)pyrophosphoryl-undecaprenol N-acetylglucosamine transferase (EC 2.4.1.227), encoded by g.3277.peg.1229.
- Undecaprenyl-diphospho-N-acetylmuramoyl-(N-acetylglucosamine)-L-alanyl-gamma-D-glutamyl-L-lysyl-D-alanyl-D-alanine + ATP + Ammonium => Undecaprenyl-diphospho-N-acetylmuramoyl-(N-acetylglucosamine)-L-alanyl-D-isoglutaminyl-L-lysyl-D-alanyl-D-alanine + ADP + H+ + phosphate in the cytosol. glutamine synthetase (uaaGgla) (EC 6.3.1.2), encoded by g.3277.peg.1411.

Subsystem: Peptidoglycan Metabolism